SRR9274800.asm1 (Gibbons-Lab/2021_microbiome_course_data): Glycine and Serine Metabolism
Organism: an organism or community that the file does not name
11 reactions and 13 genes.
The model file names no subsystems; reactions are grouped by the subsystem or pathway that their identifiers have in BiGG, VMH, KEGG or MetaCyc, so a group may be only a fragment of its pathway.

1. 4-hydroxy-L-threonine aldolase (4HTHRA)
   4-Hydroxy-L-threonine <-> Glycolaldehyde + Glycine  (cytosol)

2. Glycine hydroxymethyltransferase, reversible (GHMT2r), EC 2.1.2.1
   L-Serine + 5,6,7,8-Tetrahydrofolate <-> Glycine + H2O + 5,10-Methylenetetrahydrofolate  (cytosol)
   Genes: k141_63_139

3. (S)-alpha-hydroxyglutarate dehydrogenase (AHGDx), EC 1.1.1.272, 1.1.1.399
   (S)-2-Hydroxyglutarate + NAD+ <-> 2-Oxoglutarate + H+ + NADH  (cytosol)
   Genes: k141_13_22

4. Glycerate kinase (GLYCK2), EC 2.7.1.165, 2.7.1.31
   ATP + (R)-Glycerate -> D-Glycerate 2-phosphate + ADP + H+  (cytosol)
   Genes: k141_54_46

5. Homoserine dehydrogenase  NADH   irreversible (HSDxi), EC 1.1.1.3
   L-Aspartate 4-semialdehyde + H+ + NADH -> L-Homoserine + NAD+  (cytosol)
   Genes: k141_11_19

6. Phosphoglycerate dehydrogenase (PGCD), EC 1.1.1.95
   3-Phospho-D-glycerate + NAD+ -> 3-Phosphohydroxypyruvate + H+ + NADH  (cytosol)
   Genes: k141_13_22 or k141_2_59 or k141_83_65 or (k141_13_22 and k141_2_59)

7. Phosphoserine transaminase (PSERT), EC 2.6.1.52
   3-Phosphohydroxypyruvate + L-Glutamate -> 2-Oxoglutarate + O-Phospho-L-serine  (cytosol)
   Genes: k141_16_111

8. Phosphoserine phosphatase (L-serine) (PSP_L), EC 3.1.3.3
   H2O + O-Phospho-L-serine -> Phosphate + L-Serine  (cytosol)
   Genes: k141_19_28 or k141_83_7 or (k141_58_73 and k141_83_7)

9. L-serine deaminase (SERD_L), EC 4.3.1.15, 4.3.1.17, 4.3.1.19
   L-Serine -> Ammonium + Pyruvate  (cytosol)
   Genes: k141_12_2 or k141_63_156

10. D-serine deaminase (SERD_D), EC 4.3.1.18
   D-Serine -> Ammonium + Pyruvate  (cytosol)
   Genes: k141_63_156

11. L-threonine dehydrogenase (THRD), EC 1.1.1.103
   NAD+ + L-Threonine -> L-2-Amino-3-oxobutanoate + H+ + NADH  (cytosol)
   Genes: k141_16_97

Genes: k141_13_22, k141_63_139, k141_54_46, k141_11_19, k141_2_59, k141_83_65, k141_16_111, k141_19_28, k141_83_7, k141_58_73, k141_63_156, k141_12_2, k141_16_97